AGORA2 Lachnobacterium bovis NK4B19: Folate metabolism
Organism: Lachnobacterium bovis NK4B19
15 reactions and 8 genes.
Reactions are grouped by the subsystem they have in other AGORA2 strains.

reaction | equation | compartment | EC | gene rule | PMID
Meso-diaminopimelate D-dehydrogenase | meso-2,6-Diaminoheptanedioate + H2O + NADP+ <-> H+ + L-2-Amino-6-oxopimelate + NADPH + Ammonium | cytoplasm | 1.4.1.16 | G620_RS0103635 | -
dihydrofolate synthase | ATP + Dihydropteroate + L-glutamate -> ADP + 7,8-Dihydrofolate + H+ + phosphate | cytoplasm | 6.3.2.12 | G620_RS0108125 and G620_RS0108125 | -
dihydrofolate reductase | 7,8-Dihydrofolate + NADP+ <-> Folate + NADPH | cytoplasm | 1.5.1.3 | G620_RS0110075 | -
Dihydrofolate Reductase | 7,8-Dihydrofolate + H+ + NADPH <-> NADP+ + 5,6,7,8-Tetrahydrofolate | cytoplasm | 1.5.1.3 | G620_RS0110075 | -
TetrahydrofolateL-glutamate gamma-ligase (ADP-forming) | ATP + L-glutamate + 5,6,7,8-Tetrahydrofolate -> ADP + H+ + phosphate + Tetrahydrofolyl-[Glu](2) | cytoplasm | 6.3.2.17 | G620_RS0108125 and G620_RS0108125 | -
Formate-Tetrahydrofolate Ligase | ATP + Formate + 5,6,7,8-Tetrahydrofolate -> 10-Formyltetrahydrofolate + ADP + phosphate | cytoplasm | 6.3.2.17 | G620_RS0101120 | -
Folylpolyglutamate Synthetase (10Fthf) | 10-Formyltetrahydrofolate + ATP + 4 L-glutamate -> 10-formyltetrahydrofolate-[Glu](5) + ADP + 3 H2O + H+ + phosphate | cytoplasm | 6.3.2.17 | G620_RS0108125 and G620_RS0108125 | -
Methenyltetrahydrofolate Cyclohydrolase | H2O + 5,10-Methenyltetrahydrofolate <-> 10-Formyltetrahydrofolate + H+ | cytoplasm | 3.5.4.9 | G620_RS0101120 or (G620_RS0101115 and G620_RS0101115) | -
5-Formethyltetrahydrofolate Cyclo-Ligase | 5-formyltetrahydrofolate(2-) + ATP -> ADP + 5,10-Methenyltetrahydrofolate + phosphate | cytoplasm | 6.3.3.2 | G620_RS0101885 | -
Methylenetetrahydrofolate Dehydrogenase (NADP) | 5,10-Methylenetetrahydrofolate + NADP+ <-> 5,10-Methenyltetrahydrofolate + NADPH | cytoplasm | 1.5.1.5 | G620_RS0101115 and G620_RS0101115 | -
methylenetetrahydrofolate reductase NADPH2 | 5-Methyltetrahydrofolate + NADP+ <-> 2 H+ + 5,10-Methylenetetrahydrofolate + NADPH | cytoplasm | 1.5.1.20 | G620_RS0107475 | -
GTP 7, 8-8, 9-Dihydrolase | GTP + H2O -> Formamidopyrimidine nucleoside triphosphate | cytoplasm | 3.5.4.16 | G620_RS0104980 | -
Formamidopyrimidine Nucleoside Triphosphate 7, 8-8, 9-Dihydrolase | Formamidopyrimidine nucleoside triphosphate + H2O -> 2,5-Diaminopyrimidine nucleoside triphosphate + Formate + H+ | cytoplasm | 3.5.4.16 | G620_RS0104980 | -
GTP 7, 8-8, 9-Dihydrolase | 2,5-Diaminopyrimidine nucleoside triphosphate -> 2,5-Diamino-6-(5-triphosphoryl-3,4-trihydroxy-2-oxopentyl)- amino-4-oxopyrimidine | cytoplasm | 3.5.4.16 | G620_RS0104980 | -
2-Amino-4-Hydroxy-6- (Erythro-1, 2, 3-Trihydroxypropyl) Dihydropteridine Triphosphate 7, 8-8, 9-Dihydrolase | 7,8-dihydroneopterin 3-triphosphate(4-) + H2O -> 2,5-Diamino-6-(5-triphosphoryl-3,4-trihydroxy-2-oxopentyl)- amino-4-oxopyrimidine | cytoplasm | 3.5.4.16 | G620_RS0104980 | -

Genes: G620_RS0103635, G620_RS0110075, G620_RS0108125, G620_RS0101885, G620_RS0101120, G620_RS0107475, G620_RS0101115, G620_RS0104980